Methionine and cysteine metabolism in Streptococcus agalactiae GB00535
Subsystem of AGORA2 Streptococcus agalactiae GB00535, a genome-scale metabolic model of Streptococcus agalactiae GB00535, version 2.01. It holds 23 reactions and 28 genes.

1. homoserine O-trans-acetylase, EC 2.3.1.31
   Acetyl-CoA + L-homoserine <-> O-Acetyl-L-homoserine + CoA  (cytosol)
   MetaNetX MNXR3046

2. O-Acetyl-L-homoserine acetate-lyase, EC 2.5.1.49
   O-Acetyl-L-homoserine + Reduced thioredoxin + thiosulfate(2-) <-> Acetate + H+ + L-homocysteine + Sulfite + Oxidized thioredoxin  (cytosol)
   MetaNetX MNXR93985

3. cysteine synthase (Thiosulfate), EC 2.5.1.47
   O-Acetyl-L-serine + Reduced thioredoxin + thiosulfate(2-) <-> Acetate + L-cysteine + H+ + Sulfite + Oxidized thioredoxin  (cytosol)
   Genes: SAG0325_RS117905
   MetaNetX MNXR82091

4. Cysteine Desulfhydrase, EC 4.4.1.1
   L-cysteine + H2O -> Hydrogen sulfide + Ammonium + Pyruvate  (cytosol)
   Genes: SAG0325_RS115385 or WP_000568316.1
   MetaNetX MNXR82085

5. cysteine synthase, EC 2.5.1.47
   O-Acetyl-L-serine + Hydrogen sulfide -> Acetate + L-cysteine + H+  (cytosol)
   Genes: 1154916.3.524_5.peg
   MetaNetX MNXR30965

6. 3-sulfolactate bisulfite-lyase
   3-Sulfolactate <-> H+ + Pyruvate + Sulfite  (cytosol)
   Genes: SAG0325_RS119355 or gloA [WP_001116199.1]

7. 3-Mercaptopyruvate:Cyanide Sulfurtransferase, EC 2.8.1.2
   3-mercaptopyruvate + Sulfite -> Pyruvate + thiosulfate(2-)  (cytosol)
   Genes: SAG0325_RS117220
   Rhea 21743; KEGG R03105

8. L-methionine-S-oxide reductase, reversible, EC 1.8.4.13, 1.8.4.14
   L-Methionine Sulfoxide + Reduced thioredoxin <-> H2O + L-methionine + Oxidized thioredoxin  (cytosol)
   Genes: SAG0325_RS119480
   MetaNetX MNXR83306

9. Methionine Adenosyltransferase, EC 2.5.1.6
   ATP + H2O + L-methionine -> S-Adenosyl-L-methionine + phosphate + Diphosphate  (cytosol)
   Genes: SAG0325_RS116120
   Rhea 21083; KEGG R00177; MetaNetX MNXR101407

10. Methyltransferase, EC 2.1.1.-
   5 Methyltetrahydropteroyltri L glutamate + S-Adenosyl-L-homocysteine + H+ <-> S-Adenosyl-L-methionine + Tetrahydropteroyltri L glutamate  (cytosol)
   Genes: SAG0325_RS119630 or WP_000241559.1
   MetaNetX MNXR29256

11. S-adenosyl-L-methionine:S-adenosyl-L-methionine 3-amino-3-carboxypropyltransferase
   3 S-Adenosyl-L-methionine <-> 3 5-Methylthioadenosine + 4 H+ + Nicotianamine  (cytosol)
   Genes: SAG0325_RS117905

12. homocysteine S-methyltransferase, EC 2.1.1.10
   S-Adenosyl-L-methionine + L-homocysteine -> S-Adenosyl-L-homocysteine + H+ + L-methionine  (cytosol)
   Genes: 1154916.3.1659.peg
   MetaNetX MNXR2929

13. Adenosylhomocysteinase, EC 3.3.1.1
   S-Adenosyl-L-homocysteine + H2O <-> Adenosine + L-homocysteine  (cytosol)
   Genes: WP_000158740.1 or WP_000128173.1 or SAG0325_RS112925
   MetaNetX MNXR578

14. Cystathionine Beta-Synthase, EC 4.2.1.22
   L-homocysteine + L-serine -> L-cystathionine + H2O  (cytosol)
   Genes: 1154916.3.524_5.peg
   Rhea 10115; KEGG R01290; MetaNetX MNXR97019

15. Homocysteine Methyltransferase, EC 2.1.1.10
   L-homocysteine + S-Methyl-L-methionine -> H+ + 2 L-methionine  (cytosol)
   Genes: WP_000532326.1 or SAG0325_RS112470
   MetaNetX MNXR2930

16. 5-MethyltetrahydrofolateL-homocysteine S-methyltransferase, EC 2.1.1.13
   5-Methyltetrahydrofolate + L-homocysteine <-> H+ + L-methionine + 5,6,7,8-Tetrahydrofolate  (cytosol)
   MetaNetX MNXR3495

17. 5 methyltetrahydropteroyltriglutamate homocysteine S methyltransferase, EC 2.1.1.14
   5 Methyltetrahydropteroyltri L glutamate + L-homocysteine -> L-methionine + Tetrahydropteroyltri L glutamate  (cytosol)
   Genes: 1154916.3.177_18.peg
   MetaNetX MNXR7613

18. S-adenosylhomocysteine nucleosidase reversible, EC 3.2.2.9
   S-Adenosyl-L-homocysteine + H2O <-> Adenine + S-Ribosyl-L-homocysteine  (cytosol)
   Genes: SAG0325_RS115145 and SAG0325_RS115145
   MetaNetX MNXR579

19. S-ribosylhomocysteine cleavage enzyme, EC 4.4.1.21
   S-Ribosyl-L-homocysteine -> 4,5-dihydroxy-2,3-pentanedione + L-homocysteine  (cytosol)
   Genes: SAG0325_RS118040 or WP_000159885.1
   MetaNetX MNXR4623

20. 3-Mercaptolactate:NAD+ Oxidoreductase, EC 1.1.1.27
   3-Mercaptolactate + NAD+ <-> H+ + 3-mercaptopyruvate + NADH  (cytosol)
   Genes: QOR44_RS04470 [WP_000127487.1] or WP_000197055.1 or SAG0325_RS115560 or SAG0325_RS119785
   MetaNetX MNXR69411

21. 3-Mercaptopyruvate Sulfurtransferase, EC 2.8.1.2
   hydrogen cyanide + 3-mercaptopyruvate -> H+ + Pyruvate + thiocyanate  (cytosol)
   Genes: SAG0325_RS117220
   KEGG R03106; MetaNetX MNXR101422

22. Serine acetyltransferase (EC 2.3.1.30)
   Acetyl-CoA + L-serine -> O-Acetyl-L-serine + CoA  (cytosol)
   Genes: 1154916.3.358_1.peg
   MetaNetX MNXR4808

23. L-Serine Ammonia-Lyase Ec:4.3.1.17
   L-serine -> Ammonium + Pyruvate  (cytosol)
   Genes: SAG0325_RS114835 and SAG0325_RS114840
   MetaNetX MNXR84190

Genes: SAG0325_RS119630, WP_000241559.1, WP_000158740.1, WP_000128173.1, SAG0325_RS112925, SAG0325_RS115145, SAG0325_RS117905, SAG0325_RS115385, WP_000568316.1, 1154916.3.524_5.peg, 1154916.3.1659.peg, WP_000532326.1, SAG0325_RS112470, SAG0325_RS117220, QOR44_RS04470, WP_000197055.1, SAG0325_RS115560, SAG0325_RS119785, SAG0325_RS116120, SAG0325_RS119480, 1154916.3.177_18.peg, SAG0325_RS118040, WP_000159885.1, 1154916.3.358_1.peg, SAG0325_RS119355, gloA, SAG0325_RS114835, SAG0325_RS114840